# Porphyrin metabolism - Alteromonas macleodii Black Sea 11
KEGG pathway amk00860
Organism: Alteromonas macleodii Black Sea 11 (Prokaryotes > Bacteria > other Gammaproteobacteria > Alteromonas)
Genes are placed on KEGG's reference pathway by orthology. The organism may not use every step.
Class: Metabolism > Metabolism of cofactors and vitamins

Heme biosynthesis, plants and bacteria, glutamate => heme (module M00121, complete in this genome)
(1) L-Glutamate => L-Glutamyl-tRNA(Glu). tRNA(Glu) + L-Glutamate + ATP <=> L-Glutamyl-tRNA(Glu) + Diphosphate + AMP (R05578, EC 6.1.1.17). Catalysed by glutamyl-tRNA synthetase: gltX (AMBLS11_06430).
(2) L-Glutamyl-tRNA(Glu) => (S)-4-Amino-5-oxopentanoate. L-Glutamyl-tRNA(Glu) + NADPH + H+ <=> (S)-4-Amino-5-oxopentanoate + tRNA(Glu) + NADP+ (R04109, EC 1.2.1.70). Catalysed by glutamyl-tRNA reductase: AMBLS11_06895.
(3) (S)-4-Amino-5-oxopentanoate => 5-Aminolevulinate. 5-Aminolevulinate <=> (S)-4-Amino-5-oxopentanoate (R02272, EC 5.4.3.8). Catalysed by glutamate-1-semialdehyde 2,1-aminomutase: AMBLS11_01890.
(4) 5-Aminolevulinate => Porphobilinogen. 2 5-Aminolevulinate <=> Porphobilinogen + 2 H2O (R00036, EC 4.2.1.24). Catalysed by porphobilinogen synthase: AMBLS11_02305.
(5) Porphobilinogen => Hydroxymethylbilane. 4 Porphobilinogen + H2O <=> Hydroxymethylbilane + 4 Ammonia (R00084, EC 2.5.1.61). Catalysed by hydroxymethylbilane synthase: hemC (AMBLS11_00515).
(6) Hydroxymethylbilane => Uroporphyrinogen III. Hydroxymethylbilane <=> Uroporphyrinogen III + H2O (R03165, EC 4.2.1.75). Catalysed by uroporphyrinogen-III synthase: AMBLS11_00510.
(7) Uroporphyrinogen III => Coproporphyrinogen III. Uroporphyrinogen III <=> Coproporphyrinogen III + 4 CO2 (R03197, EC 4.1.1.37). Catalysed by uroporphyrinogen decarboxylase: hemE (AMBLS11_17335).
(8) Coproporphyrinogen III => Protoporphyrinogen IX. Coproporphyrinogen III + Oxygen <=> Protoporphyrinogen IX + 2 CO2 + 2 H2O (R03220, EC 1.3.3.3). Catalysed by coproporphyrinogen III oxidase: AMBLS11_00140. Alternatively: Coproporphyrinogen III + 2 S-Adenosyl-L-methionine <=> Protoporphyrinogen IX + 2 CO2 + 2 L-Methionine + 2 5'-Deoxyadenosine (R06895, EC 1.3.98.3). Catalysed by oxygen-independent coproporphyrinogen III oxidase: AMBLS11_10650.
(9) Protoporphyrinogen IX => Protoporphyrin. Protoporphyrinogen IX + 3 Acceptor <=> Protoporphyrin + 3 Reduced acceptor (R12605, EC 1.3.99.-). Catalysed by protoporphyrinogen IX oxidase: AMBLS11_14800.
(10) Protoporphyrin => Heme. Protoporphyrin + Fe2+ <=> Heme + 2 H+ (R00310, EC 4.98.1.1). Catalysed by protoporphyrin/coproporphyrin ferrochelatase: AMBLS11_17260.

Siroheme biosynthesis, glutamyl-tRNA => siroheme (module M00846, complete in this genome)
(1) L-Glutamyl-tRNA(Glu) => (S)-4-Amino-5-oxopentanoate. Reaction R04109 (AMBLS11_06895), as in step 2 of module M00121.
(2) (S)-4-Amino-5-oxopentanoate => 5-Aminolevulinate. Reaction R02272 (AMBLS11_01890), as in step 3 of module M00121.
(3) 5-Aminolevulinate => Porphobilinogen. Reaction R00036 (AMBLS11_02305), as in step 4 of module M00121.
(4) Porphobilinogen => Hydroxymethylbilane. Reaction R00084 (hemC), as in step 5 of module M00121.
(5) Hydroxymethylbilane => Uroporphyrinogen III. Reaction R03165 (AMBLS11_00510), as in step 6 of module M00121.
(6) Uroporphyrinogen III => Precorrin 2. 2 S-Adenosyl-L-methionine + Uroporphyrinogen III <=> 2 S-Adenosyl-L-homocysteine + Precorrin 2 (R03194, EC 2.1.1.107). Catalysed by uroporphyrin-III C-methyltransferase / precorrin-2 dehydrogenase / sirohydrochlorin ferrochelatase: AMBLS11_02800; uroporphyrin-III C-methyltransferase: AMBLS11_02980; uroporphyrin-III C-methyltransferase: AMBLS11_00505.
(7) Precorrin 2 => Sirohydrochlorin. Precorrin 2 + NAD+ <=> Sirohydrochlorin + NADH + H+ (R03947, EC 1.3.1.76). Catalysed by uroporphyrin-III C-methyltransferase / precorrin-2 dehydrogenase / sirohydrochlorin ferrochelatase: AMBLS11_02800.
(8) Sirohydrochlorin => Siroheme. Siroheme + 2 H+ <=> Fe2+ + Sirohydrochlorin (R02864, EC 4.99.1.4). Catalysed by uroporphyrin-III C-methyltransferase / precorrin-2 dehydrogenase / sirohydrochlorin ferrochelatase: AMBLS11_02800.

Further reactions
Cob(II)yrinate a,c diamide => Adenosyl cobyrinate a,c diamide. 2 ATP + 2 Cob(II)yrinate a,c diamide + [Reduced NADPH---hemoprotein reductase] <=> 2 Triphosphate + 2 Adenosyl cobyrinate a,c diamide + [Oxidized NADPH---hemoprotein reductase] (R12184, EC 2.5.1.17). Catalysed by cob(I)alamin adenosyltransferase: AMBLS11_07525.
Adenosyl cobyrinate hexaamide => Adenosyl cobinamide. ATP + Adenosyl cobyrinate hexaamide + (R)-1-Aminopropan-2-ol <=> ADP + Orthophosphate + Adenosyl cobinamide (R07302, EC 6.3.1.10). Catalysed by adenosylcobinamide-phosphate synthase: AMBLS11_14640.
Adenosyl cobyrinate hexaamide => Adenosyl cobinamide phosphate. Adenosyl cobyrinate hexaamide + D-1-Aminopropan-2-ol O-phosphate + ATP <=> Adenosyl cobinamide phosphate + ADP + Orthophosphate (R06529, EC 6.3.1.10). Catalysed by adenosylcobinamide-phosphate synthase: AMBLS11_14640.
Coproporphyrin III => Fe-coproporphyrin III. Fe-coproporphyrin III + 2 H+ <=> Coproporphyrin III + Fe2+ (R11329, EC 4.99.1.9). Catalysed by protoporphyrin/coproporphyrin ferrochelatase: AMBLS11_17260.
Cob(I)yrinate a,c diamide => Adenosyl cobyrinate a,c diamide. Cob(I)yrinate a,c diamide + ATP <=> Adenosyl cobyrinate a,c diamide + Triphosphate (R05220, EC 2.5.1.17). Catalysed by cob(I)alamin adenosyltransferase: AMBLS11_07525.
Uroporphyrinogen I => Coproporphyrinogen I. Uroporphyrinogen I <=> Coproporphyrinogen I + 4 CO2 (R04972, EC 4.1.1.37). Catalysed by uroporphyrinogen decarboxylase: hemE.
Fe2+ => Fe3+. Oxygen + 4 Fe2+ + 4 H+ <=> 4 Fe3+ + 2 H2O (R00078, EC 1.16.3.1). Catalysed by bacterioferritin: AMBLS11_09495, AMBLS11_09500.
Heme => Heme O. Heme + H2O + trans,trans-Farnesyl diphosphate <=> Heme O + Diphosphate (R07411, EC 2.5.1.141). Catalysed by heme o synthase: AMBLS11_17920, AMBLS11_18600.
Heme O => Heme A. Heme O + H2O + 2 Acceptor <=> Heme A + 2 Reduced acceptor (R07412, EC 1.17.99.9). Catalysed by heme a synthase: AMBLS11_18605.
Cob(I)alamin => Cobamide coenzyme. ATP + Cob(I)alamin <=> Triphosphate + Cobamide coenzyme (R01492, EC 2.5.1.17). Catalysed by cob(I)alamin adenosyltransferase: AMBLS11_07525.
Cobinamide => Adenosyl cobinamide. ATP + Cobinamide <=> Triphosphate + Adenosyl cobinamide (R07268, EC 2.5.1.17). Catalysed by cob(I)alamin adenosyltransferase: AMBLS11_07525.

Modules complete in this genome
Heme biosynthesis, plants and bacteria, glutamate => heme (M00121)
Siroheme biosynthesis, glutamyl-tRNA => siroheme (M00846)
